A KEGG organism pathway
Organism: Achromobacter seleniivolatilans (Prokaryotes > Bacteria > Betaproteobacteria > Achromobacter) (part 9 of 9)
Genes are placed on KEGG's reference pathway by orthology. The organism may not use every step.

Further reactions:
Nitrile <=> Ammonia. Nitrile + 2 H2O <=> Carboxylate + Ammonia (R00540, EC 3.5.5.1). Catalysed by nitrilase: RAS12_16400.
L-Asparagine <=> L-Aspartate. ATP + L-Aspartate + L-Glutamine + H2O <=> AMP + Diphosphate + L-Asparagine + L-Glutamate (R00578, EC 6.3.5.4). Catalysed by asparagine synthase (glutamine-hydrolysing): asnB (RAS12_26400).
ITP <=> IMP. ITP + H2O <=> IMP + Diphosphate (R00720, EC 3.6.1.66). Catalysed by XTP/dITP diphosphohydrolase: rdgB.
ITP <=> IDP. ATP + IDP <=> ADP + ITP (R00722, EC 2.7.4.6). Catalysed by nucleoside-diphosphate kinase: ndk.
Ethanol <=> Acetaldehyde. Ethanol + NADP+ <=> Acetaldehyde + NADPH + H+ (R00746, EC 1.1.1.2). Catalysed by alcohol dehydrogenase (NADP+): RAS12_01850.
Ethanol <=> Acetaldehyde. Ethanol + NAD+ <=> Acetaldehyde + NADH + H+ (R00754, EC 1.1.1.1). Catalysed by S-(hydroxymethyl)glutathione dehydrogenase / alcohol dehydrogenase: RAS12_20145; alcohol dehydrogenase, propanol-preferring: RAS12_06320, adhP.
ADP-ribose <=> D-Ribose 5-phosphate. ADP-ribose + H2O <=> AMP + D-Ribose 5-phosphate (R01054, EC 3.6.1.13, 3.6.1.-). Catalysed by ADP-ribose diphosphatase: RAS12_02420.
O-Acetyl-L-homoserine <=> L-Homocysteine. O-Acetyl-L-homoserine + Hydrogen sulfide <=> L-Homocysteine + Acetate (R01287, EC 2.5.1.49). Catalysed by O-acetylhomoserine (thiol)-lyase: RAS12_08615, RAS12_13110.
Acyl-[acyl-carrier protein] <=> trans-2,3-Dehydroacyl-[acyl-carrier protein]. Acyl-[acyl-carrier protein] + NADP+ <=> trans-2,3-Dehydroacyl-[acyl-carrier protein] + NADPH + H+ (R01404, EC 1.3.1.10). Catalysed by enoyl-[acyl-carrier protein] reductase I: fabI.
5-Methylcytosine <=> Thymine. 5-Methylcytosine + H2O <=> Thymine + Ammonia (R01411, EC 3.5.4.1). Catalysed by cytosine/creatinine deaminase: RAS12_21530.
D-Xylonate <=> 2-Dehydro-3-deoxy-D-xylonate. D-Xylonate <=> 2-Dehydro-3-deoxy-D-xylonate + H2O (R02429, EC 4.2.1.82). Catalysed by xylonate dehydratase: RAS12_11575.
Cob(I)alamin <=> Cobamide coenzyme. ATP + Cob(I)alamin <=> Triphosphate + Cobamide coenzyme (R01492, EC 2.5.1.17). Catalysed by cob(I)alamin adenosyltransferase: RAS12_22710.
Deoxycytidine <=> dCMP. dCMP + H2O <=> Deoxycytidine + Orthophosphate (R01664, EC 3.1.3.5, 3.1.3.89). Catalysed by 5'-nucleotidase: RAS12_25155; 5'/3'-nucleotidase: surE; 5'-nucleotidase: RAS12_30655.
Pyridoxal <=> Pyridoxine. Pyridoxine + NADP+ <=> Pyridoxal + NADPH + H+ (R01708, EC 1.1.1.65). Catalysed by pyridoxine 4-dehydrogenase: RAS12_08325.
Pyridoxal <=> Pyridoxamine. Pyridoxamine + H2O + Oxygen <=> Pyridoxal + Ammonia + Hydrogen peroxide (R01710, EC 1.4.3.5). Catalysed by pyridoxamine 5'-phosphate oxidase: pdxH.
Pyridoxal <=> Pyridoxine. Pyridoxine + Oxygen <=> Pyridoxal + Hydrogen peroxide (R01711, EC 1.4.3.5). Catalysed by pyridoxamine 5'-phosphate oxidase: pdxH.
(R)-S-Lactoylglutathione <=> (R)-Lactate. (R)-S-Lactoylglutathione + H2O <=> Glutathione + (R)-Lactate (R01736, EC 3.1.2.6). Catalysed by hydroxyacylglutathione hydrolase: gloB (RAS12_18530).
2-Keto-D-gluconic acid <=> D-Gluconic acid. D-Gluconic acid + FAD <=> 2-Keto-D-gluconic acid + FADH2 (R01741, EC 1.1.99.3). Catalysed by gluconate 2-dehydrogenase alpha chain: RAS12_04520, RAS12_06575; gluconate 2-dehydrogenase gamma chain: RAS12_04515, RAS12_06580.
O-Acetyl-L-homoserine <=> L-Homoserine. Acetyl-CoA + L-Homoserine <=> CoA + O-Acetyl-L-homoserine (R01776, EC 2.3.1.31). Catalysed by homoserine O-acetyltransferase/O-succinyltransferase: RAS12_19615.
O-Acetyl-L-homoserine <=> L-Homocysteine. O-Acetyl-L-homoserine + Thiosulfate + Thioredoxin + H+ <=> L-Homocysteine + Sulfite + Thioredoxin disulfide + Acetate (R02026). Catalysed by O-acetylhomoserine (thiol)-lyase: RAS12_08615, RAS12_13110.
Imidazole-4-acetaldehyde <=> Imidazole-4-acetate. Imidazole-4-acetaldehyde + NAD+ + H2O <=> Imidazole-4-acetate + NADH + H+ (R04065, EC 1.2.1.3). Catalysed by aldehyde dehydrogenase (NAD+): RAS12_10165, RAS12_25985.
(S)-Lactaldehyde <=> Methylglyoxal. (S)-Lactaldehyde + NAD+ <=> Methylglyoxal + NADH + H+ (R10715, EC 1.1.1.6). Catalysed by glycerol dehydrogenase: RAS12_29720.
Nicotinamide-beta-riboside <=> Nicotinamide D-ribonucleotide. Nicotinamide D-ribonucleotide + H2O <=> Nicotinamide-beta-riboside + Orthophosphate (R02323, EC 3.1.3.5). Catalysed by 5'-nucleotidase: RAS12_25155; 5'/3'-nucleotidase: surE.
Nicotinamide D-ribonucleotide <=> NAD+. NAD+ + H2O <=> AMP + Nicotinamide D-ribonucleotide (R00103, EC 3.6.1.22). Catalysed by NAD+ diphosphatase: nudC.
Nicotinamide D-ribonucleotide <=> NAD+. ATP + Nicotinamide D-ribonucleotide <=> Diphosphate + NAD+ (R00137, EC 2.7.7.18). Catalysed by nicotinate-nucleotide adenylyltransferase: nadD.
Nicotinamide D-ribonucleotide <=> Nicotinate D-ribonucleotide. Nicotinamide D-ribonucleotide + H2O <=> Nicotinate D-ribonucleotide + Ammonia (R02322, EC 3.5.1.42). Catalysed by nicotinamide-nucleotide amidase: RAS12_26680.
Deoxyuridine <=> dUMP. dUMP + H2O <=> Deoxyuridine + Orthophosphate (R02102, EC 3.1.3.5, 3.1.3.89). Catalysed by 5'-nucleotidase: RAS12_25155; 5'/3'-nucleotidase: surE; 5'-nucleotidase: RAS12_30655.
(R)-S-Lactoylglutathione <=> Methylglyoxal. (R)-S-Lactoylglutathione <=> Glutathione + Methylglyoxal (R02530, EC 4.4.1.5). Catalysed by lactoylglutathione lyase: RAS12_03160, gloA (RAS12_17700).
beta-D-Fructose 6-phosphate <=> alpha-D-Glucose 6-phosphate. alpha-D-Glucose 6-phosphate <=> beta-D-Fructose 6-phosphate (R02740, EC 5.3.1.9). Catalysed by glucose-6-phosphate isomerase: pgi.
3-Oxoacyl-[acyl-carrier protein] <=> (3R)-3-Hydroxyacyl-[acyl-carrier protein]. (3R)-3-Hydroxyacyl-[acyl-carrier protein] + NADP+ <=> 3-Oxoacyl-[acyl-carrier protein] + NADPH + H+ (R02767, EC 1.1.1.100). Catalysed by 3-oxoacyl-[acyl-carrier protein] reductase: RAS12_00355, RAS12_02565, RAS12_10235, RAS12_10465, fabG, RAS12_17810, RAS12_18005, RAS12_24725, RAS12_24825, RAS12_25025, RAS12_25140, RAS12_25990, RAS12_27865, RAS12_29675, RAS12_30065.
(3R)-3-Hydroxyacyl-[acyl-carrier protein] <=> trans-2,3-Dehydroacyl-[acyl-carrier protein]. (3R)-3-Hydroxyacyl-[acyl-carrier protein] <=> trans-2,3-Dehydroacyl-[acyl-carrier protein] + H2O (R10208, EC 4.2.1.59). Catalysed by 3-hydroxyacyl-[acyl-carrier-protein] dehydratase: fabZ.
UDP-N-acetylmuramoyl-L-alanine <=> UDP-N-acetylmuramoyl-L-alanyl-D-glutamate. ATP + UDP-N-acetylmuramoyl-L-alanine + D-Glutamate <=> ADP + Orthophosphate + UDP-N-acetylmuramoyl-L-alanyl-D-glutamate (R02783, EC 6.3.2.9). Catalysed by UDP-N-acetylmuramoylalanine--D-glutamate ligase: murD (RAS12_18085).
UDPMurNAc(oyl-L-Ala-D-gamma-Glu-L-Lys-D-Ala-D-Ala) <=> MurAc(oyl-L-Ala-D-gamma-Glu-L-Lys-D-Ala-D-Ala)-diphospho-undecaprenol. UDPMurNAc(oyl-L-Ala-D-gamma-Glu-L-Lys-D-Ala-D-Ala) + di-trans,poly-cis-Undecaprenyl phosphate <=> UMP + MurAc(oyl-L-Ala-D-gamma-Glu-L-Lys-D-Ala-D-Ala)-diphospho-undecaprenol (R05629, EC 2.7.8.13). Catalysed by phospho-N-acetylmuramoyl-pentapeptide-transferase: mraY.
MurAc(oyl-L-Ala-D-gamma-Glu-L-Lys-D-Ala-D-Ala)-diphospho-undecaprenol <=> Undecaprenyl-diphospho-N-acetylmuramoyl-(N-acetylglucosamine)-L-alanyl-gamma-D-glutamyl-L-lysyl-D-alanyl-D-alanine. MurAc(oyl-L-Ala-D-gamma-Glu-L-Lys-D-Ala-D-Ala)-diphospho-undecaprenol + UDP-N-acetyl-alpha-D-glucosamine <=> Undecaprenyl-diphospho-N-acetylmuramoyl-(N-acetylglucosamine)-L-alanyl-gamma-D-glutamyl-L-lysyl-D-alanyl-D-alanine + UDP (R05662, EC 2.4.1.227). Catalysed by UDP-N-acetylglucosamine--N-acetylmuramyl-(pentapeptide) pyrophosphoryl-undecaprenol N-acetylglucosamine transferase: murG.
XTP <=> Xanthosine 5'-phosphate. XTP + H2O <=> Xanthosine 5'-phosphate + Diphosphate (R02720, EC 3.6.1.66). Catalysed by XTP/dITP diphosphohydrolase: rdgB.
Pantetheine <=> Pantetheine 4'-phosphate. ATP + Pantetheine <=> ADP + Pantetheine 4'-phosphate (R02971, EC 2.7.1.33). Catalysed by type III pantothenate kinase: RAS12_22620.
3-Mercaptolactate <=> Mercaptopyruvate. 3-Mercaptolactate + NAD+ <=> Mercaptopyruvate + NADH + H+ (R03104, EC 1.1.1.27). Catalysed by L-lactate dehydrogenase: RAS12_23220.
UDP-N-acetylmuramoyl-L-alanine <=> UDP-N-acetylmuramate. ATP + UDP-N-acetylmuramate + L-Alanine <=> ADP + Orthophosphate + UDP-N-acetylmuramoyl-L-alanine (R03193, EC 6.3.2.8). Catalysed by UDP-N-acetylmuramate--alanine ligase: murC (RAS12_18070).
4-Trimethylammoniobutanal <=> 4-Trimethylammoniobutanoate. 4-Trimethylammoniobutanal + NAD+ + H2O <=> 4-Trimethylammoniobutanoate + NADH + H+ (R03283, EC 1.2.1.3). Catalysed by aldehyde dehydrogenase (NAD+): RAS12_10165, RAS12_25985.
2-Carboxy-2,5-dihydro-5-oxofuran-2-acetate <=> 3-Carboxy-cis,cis-muconate (R03307, EC 5.5.1.2). Catalysed by 3-carboxy-cis,cis-muconate cycloisomerase: RAS12_07150, RAS12_07230.
3-Carboxy-cis,cis-muconate <=> 3,4-Dihydroxybenzoate. 3,4-Dihydroxybenzoate + Oxygen <=> 3-Carboxy-cis,cis-muconate (R01631, EC 1.13.11.3). Catalysed by protocatechuate 3,4-dioxygenase, alpha subunit: pcaG (RAS12_07225); protocatechuate 3,4-dioxygenase, beta subunit: pcaH (RAS12_07220).
2-Carboxy-2,5-dihydro-5-oxofuran-2-acetate <=> 2-Oxo-2,3-dihydrofuran-5-acetate. 2-Carboxy-2,5-dihydro-5-oxofuran-2-acetate <=> 2-Oxo-2,3-dihydrofuran-5-acetate + CO2 (R03470, EC 4.1.1.44). Catalysed by 4-carboxymuconolactone decarboxylase: pcaC (RAS12_07190), RAS12_13015, RAS12_20385.
3'-AMP <=> Adenosine. 3'-AMP + H2O <=> Adenosine + Orthophosphate (R01562, EC 3.1.3.6). Catalysed by 5'/3'-nucleotidase: surE.
3'-UMP <=> Uridine. 3'-UMP + H2O <=> Uridine + Orthophosphate (R01877, EC 3.1.3.6). Catalysed by 5'/3'-nucleotidase: surE.
Carbamate <=> Carbamoyl phosphate. ATP + Carbamate <=> ADP + Carbamoyl phosphate (R01395, EC 6.3.5.5). Catalysed by carbamoyl-phosphate synthase large subunit: carB; carbamoyl-phosphate synthase small subunit: carA.
L-Selenocysteine <=> L-Alanine + Hydrogen selenide. L-Selenocysteine + Reduced acceptor <=> Hydrogen selenide + L-Alanine + Acceptor (R03599, EC 4.4.1.16). Catalysed by cysteine desulfurase / selenocysteine lyase: RAS12_07270.
Hydrogen selenide <=> Selenophosphoric acid. ATP + Hydrogen selenide + H2O <=> AMP + Selenophosphoric acid + Orthophosphate (R03595, EC 2.7.9.3). Catalysed by selenide, water dikinase: selD (RAS12_23750).
Selenophosphoric acid <=> L-Selenocysteinyl-tRNA(Sec). L-Seryl-tRNA(Sec) + Selenophosphoric acid <=> L-Selenocysteinyl-tRNA(Sec) + Orthophosphate (R08219, EC 2.9.1.1). Catalysed by L-seryl-tRNA(Ser) seleniumtransferase: selA (RAS12_23725).
Glutaminyl-tRNA <=> L-Glutamine. ATP + L-Glutamine + tRNA(Gln) <=> AMP + Diphosphate + Glutaminyl-tRNA (R03652, EC 6.1.1.18). Catalysed by glutaminyl-tRNA synthetase: RAS12_17180.
Glutaminyl-tRNA <=> L-Glutamyl-tRNA(Gln). Glutaminyl-tRNA + L-Glutamate + Orthophosphate + ADP <=> L-Glutamyl-tRNA(Gln) + L-Glutamine + ATP + H2O (R03905, EC 6.3.5.7). Catalysed by aspartyl-tRNA(Asn)/glutamyl-tRNA(Gln) amidotransferase subunit A: RAS12_05880, RAS12_19275, RAS12_22800, gatA (RAS12_23185), RAS12_26305; aspartyl-tRNA(Asn)/glutamyl-tRNA(Gln) amidotransferase subunit B: gatB (RAS12_23180); aspartyl-tRNA(Asn)/glutamyl-tRNA(Gln) amidotransferase subunit C: gatC (RAS12_23190).
3'-CMP <=> Cytidine. 3'-CMP + H2O <=> Cytidine + Orthophosphate (R02370, EC 3.1.3.6). Catalysed by 5'/3'-nucleotidase: surE.
2-Hydroxyglutarate <=> 2-Hydroxyglutaryl-CoA. Acetyl-CoA + 2-Hydroxyglutarate <=> Acetate + 2-Hydroxyglutaryl-CoA (R04000, EC 2.8.3.12). Catalysed by glutaconate CoA-transferase, subunit A: RAS12_01095; glutaconate CoA-transferase, subunit B: RAS12_01100.
3-Hydroxyisovaleryl-CoA <=> 3-Methylcrotonyl-CoA. 3-Hydroxyisovaleryl-CoA <=> 3-Methylcrotonyl-CoA + H2O (R04137, EC 4.2.1.17). Catalysed by enoyl-CoA hydratase: RAS12_19940; 3-hydroxyacyl-CoA dehydrogenase / enoyl-CoA hydratase / 3-hydroxybutyryl-CoA epimerase: RAS12_01175.
2-Aminoethylphosphonate <=> Phosphonoacetaldehyde. 2-Aminoethylphosphonate + Pyruvate <=> Phosphonoacetaldehyde + L-Alanine (R04152, EC 2.6.1.37). Catalysed by 2-aminoethylphosphonate-pyruvate transaminase: RAS12_17695.
(2S,3S)-3-Hydroxy-2-methylbutanoyl-CoA <=> 2-Methylacetoacetyl-CoA. (2S,3S)-3-Hydroxy-2-methylbutanoyl-CoA + NAD+ <=> 2-Methylacetoacetyl-CoA + NADH + H+ (R04203, EC 1.1.1.35). Catalysed by 3-hydroxyacyl-CoA dehydrogenase / enoyl-CoA hydratase / 3-hydroxybutyryl-CoA epimerase: RAS12_01175.
(2S,3S)-3-Hydroxy-2-methylbutanoyl-CoA <=> 2-Methylbut-2-enoyl-CoA. (2S,3S)-3-Hydroxy-2-methylbutanoyl-CoA <=> 2-Methylbut-2-enoyl-CoA + H2O (R04204, EC 4.2.1.17). Catalysed by enoyl-CoA hydratase: RAS12_19940; 3-hydroxyacyl-CoA dehydrogenase / enoyl-CoA hydratase / 3-hydroxybutyryl-CoA epimerase: RAS12_01175.
2-Methylbut-2-enoyl-CoA <=> (S)-2-Methylbutanoyl-CoA. (S)-2-Methylbutanoyl-CoA + Acceptor <=> 2-Methylbut-2-enoyl-CoA + Reduced acceptor (R03172, EC 1.3.8.1, 1.3.8.7). Catalysed by butyryl-CoA dehydrogenase: RAS12_05515; acyl-CoA dehydrogenase: RAS12_06055, RAS12_09485, RAS12_19145.
2-Pyrone-4,6-dicarboxylate <=> (1E)-4-Oxobut-1-ene-1,2,4-tricarboxylate. 2-Pyrone-4,6-dicarboxylate + H2O <=> (1E)-4-Oxobut-1-ene-1,2,4-tricarboxylate (R04277, EC 3.1.1.57). Catalysed by 2-pyrone-4,6-dicarboxylate lactonase: RAS12_04015, RAS12_13025.
O-1-Alk-1-enyl-2-acyl-sn-glycero-3-phosphoethanolamine <=> 1-Alkenyl-2-acylglycerol. O-1-Alk-1-enyl-2-acyl-sn-glycero-3-phosphoethanolamine + H2O <=> 1-Alkenyl-2-acylglycerol + Ethanolamine phosphate (R07381, EC 3.1.4.3). Catalysed by phospholipase C: RAS12_09955, RAS12_12855, RAS12_15505.
3-(3-Hydroxyphenyl)propanoic acid <=> 3-(2,3-Dihydroxyphenyl)propanoate. 3-(3-Hydroxyphenyl)propanoic acid + Oxygen + NADH + H+ <=> 3-(2,3-Dihydroxyphenyl)propanoate + H2O + NAD+ (R06786, EC 1.14.13.127). Catalysed by 3-(3-hydroxy-phenyl)propionate hydroxylase: RAS12_17760, RAS12_26510.
Phenylpropanoate <=> cis-3-(Carboxy-ethyl)-3,5-cyclo-hexadiene-1,2-diol. Phenylpropanoate + Oxygen + NADH + H+ <=> cis-3-(Carboxy-ethyl)-3,5-cyclo-hexadiene-1,2-diol + NAD+ (R06782, EC 1.14.12.19). Catalysed by 3-phenylpropionate/trans-cinnamate dioxygenase ferredoxin reductase component: RAS12_25475.
5-Hydroxyindoleacetaldehyde <=> 5-Hydroxyindoleacetate. 5-Hydroxyindoleacetaldehyde + NAD+ + H2O <=> 5-Hydroxyindoleacetate + H+ + NADH (R04903, EC 1.2.1.3). Catalysed by aldehyde dehydrogenase (NAD+): RAS12_10165, RAS12_25985.
L-Selenocystathionine <=> Selenohomocysteine. L-Selenocystathionine + H2O <=> Selenohomocysteine + Ammonia + Pyruvate (R04941, EC 4.4.1.13). Catalysed by cysteine-S-conjugate beta-lyase: metC.
Selenohomocysteine <=> L-Selenomethionine. Selenohomocysteine + 5-Methyltetrahydropteroyltri-L-glutamate <=> L-Selenomethionine + Tetrahydropteroyltri-L-glutamate (R09365, EC 2.1.1.13, 2.1.1.14). Catalysed by 5-methyltetrahydrofolate--homocysteine methyltransferase: metH; 5-methyltetrahydropteroyltriglutamate--homocysteine methyltransferase: RAS12_04325, metE.
L-Selenomethionine <=> Methaneselenol. L-Selenomethionine + H2O <=> Methaneselenol + Ammonia + 2-Oxobutanoate (R04770, EC 4.4.1.11). Catalysed by methionine-gamma-lyase: RAS12_02085, RAS12_04650.
L-Selenomethionine <=> Selenomethionyl-tRNA(Met). ATP + L-Selenomethionine + tRNA(Met) <=> AMP + Diphosphate + Selenomethionyl-tRNA(Met) (R04773, EC 6.1.1.10). Catalysed by methionyl-tRNA synthetase: metG (RAS12_26210).
Guanosine 3'-phosphate <=> Guanosine. Guanosine 3'-phosphate + H2O <=> Guanosine + Orthophosphate (R02148, EC 3.1.3.6). Catalysed by 5'/3'-nucleotidase: surE.
trans-3-Chloroacrylic acid <=> trans-3-Chloroallyl aldehyde. trans-3-Chloroallyl aldehyde + H2O <=> trans-3-Chloroacrylic acid + 2 H+ (R05237, EC 1.2.1.3). Catalysed by aldehyde dehydrogenase (NAD+): RAS12_10165, RAS12_25985.
trans-3-Chloroallyl aldehyde <=> trans-3-Chloro-2-propene-1-ol. trans-3-Chloro-2-propene-1-ol + NAD+ <=> trans-3-Chloroallyl aldehyde + NADH + H+ (R05233, EC 1.1.1.1). Catalysed by S-(hydroxymethyl)glutathione dehydrogenase / alcohol dehydrogenase: RAS12_20145; alcohol dehydrogenase, propanol-preferring: RAS12_06320, adhP.
cis-3-Chloroacrylic acid <=> cis-3-Chloroallyl aldehyde. cis-3-Chloroallyl aldehyde + H2O <=> cis-3-Chloroacrylic acid + 2 H+ (R05238, EC 1.2.1.3). Catalysed by aldehyde dehydrogenase (NAD+): RAS12_10165, RAS12_25985.
cis-3-Chloroallyl aldehyde <=> cis-3-Chloro-2-propene-1-ol. cis-3-Chloro-2-propene-1-ol + NAD+ <=> cis-3-Chloroallyl aldehyde + NADH + H+ (R05234, EC 1.1.1.1). Catalysed by S-(hydroxymethyl)glutathione dehydrogenase / alcohol dehydrogenase: RAS12_20145; alcohol dehydrogenase, propanol-preferring: RAS12_06320, adhP.
Chloroacetic acid <=> Chloroacetaldehyde. Chloroacetaldehyde + NAD+ + H2O <=> Chloroacetic acid + NADH + H+ (R05286, EC 1.2.1.3). Catalysed by aldehyde dehydrogenase (NAD+): RAS12_10165, RAS12_25985.
Chloroacetic acid <=> Glycolate. Chloroacetic acid + H2O <=> Glycolate + Hydrochloric acid (R05287, EC 3.8.1.2, 3.8.1.3). Catalysed by 2-haloacid dehalogenase: RAS12_07130, RAS12_29865; haloacetate dehalogenase: RAS12_22865.
Adipyl-CoA <=> 5-Carboxy-2-pentenoyl-CoA. Adipyl-CoA + FAD <=> 5-Carboxy-2-pentenoyl-CoA + FADH2 (R06943, EC 1.3.99.-). Catalysed by acyl-CoA dehydrogenase: RAS12_19770.
Fluorene <=> Fluoren-9-ol. Fluorene + Oxygen + NADH + H+ <=> Fluoren-9-ol + NAD+ + H2O (R05422, EC 1.14.12.12, 1.14.12.-). Catalysed by naphthalene 1,2-dioxygenase ferredoxin component: RAS12_17395.
cis-2-Chloro-4-carboxymethylenebut-2-en-1,4-olide <=> 2-Chloromaleylacetate. cis-2-Chloro-4-carboxymethylenebut-2-en-1,4-olide + H2O <=> 2-Chloromaleylacetate (R05511, EC 3.1.1.45). Catalysed by carboxymethylenebutenolidase: RAS12_14145, RAS12_19115, RAS12_28545.
1-Carboxybiuret <=> Urea-1,3-dicarboxylate. 1-Carboxybiuret + H2O <=> Urea-1,3-dicarboxylate + Ammonia (R12333, EC 3.5.1.131). Catalysed by 1-carboxybiuret hydrolase: RAS12_00860.
D-Galactarate <=> 5-Dehydro-4-deoxy-D-glucarate. D-Galactarate <=> 5-Dehydro-4-deoxy-D-glucarate + H2O (R05608, EC 4.2.1.42). Catalysed by galactarate dehydratase: garD (RAS12_07870); L-talarate/galactarate dehydratase: RAS12_03600.
L-Allothreonine <=> Glycine. L-Allothreonine <=> Glycine + Acetaldehyde (R06171, EC 4.1.2.48). Catalysed by threonine aldolase: ltaE, RAS12_21675.
(R,R)-Tartaric acid <=> 2-Hydroxy-3-oxosuccinate. (R,R)-Tartaric acid + NAD+ <=> 2-Hydroxy-3-oxosuccinate + NADH + H+ (R06180, EC 1.1.1.93). Catalysed by tartrate dehydrogenase/decarboxylase / D-malate dehydrogenase: RAS12_12650.
Anthracene <=> Anthracene-cis-1,2-dihydrodiol. Anthracene + Oxygen + NADH + H+ <=> Anthracene-cis-1,2-dihydrodiol + NAD+ (R07704, EC 1.14.12.12). Catalysed by naphthalene 1,2-dioxygenase ferredoxin component: RAS12_17395.
(R)-Lipoate <=> Lipoyl-AMP. ATP + (R)-Lipoate <=> Diphosphate + Lipoyl-AMP (R07770, EC 6.3.1.20). Catalysed by lipoate---protein ligase: RAS12_09160.
3-Fluoro-cis,cis-muconate <=> 4-Fluoromuconolactone (R08116, EC 5.5.1.1). Catalysed by muconate cycloisomerase: RAS12_08525.
4-Fluoromuconolactone <=> 2-Maleylacetate. 4-Fluoromuconolactone + H2O <=> 2-Maleylacetate + Hydrofluoric acid (R08121, EC 3.1.1.45). Catalysed by carboxymethylenebutenolidase: RAS12_14145, RAS12_19115, RAS12_28545.
Ethanol <=> Acetaldehyde. Ethanol + Ubiquinone <=> Acetaldehyde + Ubiquinol (R09479, EC 1.1.5.5). Catalysed by alcohol dehydrogenase (quinone), cytochrome c subunit: RAS12_04525, RAS12_26085.
Biotin sulfoxide <=> Biotin. Biotin sulfoxide + NADPH + H+ <=> Biotin + NADP+ + H2O (R10127, EC 1.-.-.-). Catalysed by biotin/methionine sulfoxide reductase: RAS12_07585.
2-Dehydro-3-deoxy-L-fuconate <=> 2,4-Diketo-3-deoxy-L-fuconate. 2-Dehydro-3-deoxy-L-fuconate + NAD+ <=> 2,4-Diketo-3-deoxy-L-fuconate + NADH + H+ (R10690, EC 1.1.1.434). Catalysed by 2-dehydro-3-deoxy-L-fuconate 4-dehydrogenase: RAS12_25410, RAS12_26720.
Propane-1,2-diol <=> Hydroxyacetone. Propane-1,2-diol + NAD+ <=> Hydroxyacetone + NADH + H+ (R10717, EC 1.1.1.6). Catalysed by glycerol dehydrogenase: RAS12_29720.
(S)-2-Aminobutanoate <=> 2-Oxobutanoate. (S)-2-Aminobutanoate + 2-Oxoglutarate <=> 2-Oxobutanoate + L-Glutamate (R10991, EC 2.6.1.42). Catalysed by branched-chain amino acid aminotransferase: RAS12_15500, RAS12_17040.
(S)-2-Aminobutanoate <=> gamma-L-Glutamyl-L-2-aminobutyrate. ATP + L-Glutamate + (S)-2-Aminobutanoate <=> ADP + Orthophosphate + gamma-L-Glutamyl-L-2-aminobutyrate (R10993, EC 6.3.2.2). Catalysed by glutamate---cysteine ligase: gshA.
gamma-L-Glutamyl-L-2-aminobutyrate <=> Ophthalmate. ATP + gamma-L-Glutamyl-L-2-aminobutyrate + Glycine <=> ADP + Orthophosphate + Ophthalmate (R10994, EC 6.3.2.3). Catalysed by glutathione synthase: gshB.
(R)-Lipoate <=> Enzyme N6-(lipoyl)lysine. ATP + (R)-Lipoate + [Lipoyl-carrier protein]-L-lysine <=> Protein N6-(lipoyl)lysine + AMP + Diphosphate (R11143, EC 6.3.1.20). Catalysed by lipoate---protein ligase: RAS12_09160.
H. pylori KDO2-lipid IVA <=> Stearoyl-KDO2-lipid IVA. Octadecanoyl-[acyl-carrier protein] + H. pylori KDO2-lipid IVA <=> Stearoyl-KDO2-lipid IVA + Acyl-carrier protein (R12193, EC 2.3.1.-). Catalysed by Kdo2-lipid IVA lauroyltransferase/acyltransferase: RAS12_22785, RAS12_22790.
Acyl-[acyl-carrier protein] <=> Acyl phosphate. Acyl-[acyl-carrier protein] + Orthophosphate <=> Acyl phosphate + Acyl-carrier protein (R12240, EC 2.3.1.274). Catalysed by phosphate acyltransferase: plsX (RAS12_15335).
(R)-Lipoate <=> Lipoylprotein. ATP + (R)-Lipoate + Glycine cleavage system H <=> Lipoylprotein + AMP + Diphosphate (R12433, EC 6.3.1.20). Catalysed by lipoate---protein ligase: RAS12_09160.
Dihydrolipoate <=> Dihydrolipoyl-AMP. ATP + Dihydrolipoate <=> Dihydrolipoyl-AMP + Diphosphate (R12434). Catalysed by lipoate---protein ligase: RAS12_09160.
2-Aminoethylphosphonate <=> Phosphonoacetaldehyde. 2-Aminoethylphosphonate + Oxygen + H2O <=> Phosphonoacetaldehyde + Ammonia + Hydrogen peroxide (R13389, EC 1.5.3.27). Catalysed by 2-(methylaminoethyl)phosphonate oxidase: RAS12_14085.
Acyl-[acyl-carrier protein] + Malonyl-[acyl-carrier protein] <=> 3-Oxoacyl-[acyl-carrier protein] + CO2 + Acyl-carrier protein (R02768, EC 2.3.1.179, 2.3.1.41). Catalysed by 3-oxoacyl-[acyl-carrier-protein] synthase I: RAS12_11115; 3-oxoacyl-[acyl-carrier-protein] synthase II: RAS12_11130, fabF.

Other genes on the map:
ccoN (RAS12_01890): cytochrome-c oxidase, cbb3-type subunit I [K00404; EC 7.1.1.9]
ccoO (RAS12_01895): cytochrome-c oxidase, cbb3-type subunit II [K00405]
ccoP (RAS12_01905): cytochrome-c oxidase, cbb3-type subunit III [K00406]
RAS12_01900: CcoQ/FixQ family Cbb3-type cytochrome c oxidase assembly chaperone [K00407]
petA (RAS12_20870): ubiquinol-cytochrome c reductase iron-sulfur subunit [K00411; EC 7.1.1.8]
RAS12_20875: cytochrome bc complex cytochrome b subunit [K00412]
RAS12_20880: cytochrome c1 [K00413]
cydX (RAS12_23365): cytochrome bd-I oxidase subunit CydX [K00424; EC 7.1.1.7]
RAS12_03030: fatty acid desaturase [K00507; EC 1.14.19.1]
RAS12_10245: transposase [K00507; EC 1.14.19.1]
atpB (RAS12_19925): F0F1 ATP synthase subunit [K02108]
atpE (RAS12_19920): F0F1 ATP synthase subunit [K02110]
atpA (RAS12_19905): F0F1 ATP synthase subunit alpha [K02111; EC 7.1.2.2, 7.2.2.1]
atpD (RAS12_19895): F0F1 ATP synthase subunit beta [K02112; EC 7.1.2.2, 7.2.2.1]
RAS12_19910: F0F1 ATP synthase subunit delta [K02113]
RAS12_19890: F0F1 ATP synthase subunit epsilon [K02114]
atpG (RAS12_19900): F0F1 ATP synthase subunit gamma [K02115]
ctaD (RAS12_20650): cytochrome c oxidase subunit I [K02274; EC 7.1.1.9]
coxB (RAS12_20655): cytochrome c oxidase subunit II [K02275; EC 7.1.1.9]
RAS12_20635: cytochrome c oxidase subunit 3 [K02276; EC 7.1.1.9]
cyoC (RAS12_00330): cytochrome o ubiquinol oxidase subunit III [K02299]
cyoC (RAS12_27600): cytochrome o ubiquinol oxidase subunit III [K02299]
cyoC (RAS12_28110): cytochrome o ubiquinol oxidase subunit III [K02299]
cyoD (RAS12_00325): cytochrome o ubiquinol oxidase subunit IV [K02300]
cyoD (RAS12_27595): cytochrome o ubiquinol oxidase subunit IV [K02300]
cyoD (RAS12_28105): cytochrome o ubiquinol oxidase subunit IV [K02300]
waaC (RAS12_22605): lipopolysaccharide heptosyltransferase I [K02841; EC 2.4.99.23]
RAS12_12775: glycosyltransferase family 9 protein [K02843; EC 2.4.99.24]
RAS12_16615: O-antigen ligase family protein [K02847; EC 2.4.99.26]
RAS12_18100: penicillin-binding protein 2 [K03587; EC 3.4.16.4]
mtgA (RAS12_19025): monofunctional biosynthetic peptidoglycan transglycosylase [K03814; EC 2.4.99.28]
RAS12_26690: FAD-dependent oxidoreductase [K03885; EC 1.6.5.9]
RAS12_11180: PBP1A family penicillin-binding protein [K05366; EC 2.4.99.28, 3.4.16.4]
RAS12_22340: PBP1A family penicillin-binding protein [K05366; EC 2.4.99.28, 3.4.16.4]
pbpC (RAS12_02790): penicillin-binding protein 1C [K05367; EC 2.4.99.28]
mrdA (RAS12_23210): penicillin-binding protein 2 [K05515; EC 3.4.16.4]
RAS12_22655: D-alanyl-D-alanine carboxypeptidase family protein [K07258; EC 3.4.16.4]
RAS12_29960: D-alanyl-D-alanine carboxypeptidase family protein [K07258; EC 3.4.16.4]
dacB (RAS12_28695): D-alanyl-D-alanine carboxypeptidase/D-alanyl-D-alanine-endopeptidase [K07259; EC 3.4.16.4, 3.4.21.-]
RAS12_18210: c-type cytochrome [K08738]
RAS12_08660: SCP2 sterol-binding domain-containing protein [K24843]

This pathway is Metabolic pathways - Achromobacter seleniivolatilans.
KEGG pathway asel01100

Modules complete in this genome:
Valine/isoleucine biosynthesis, pyruvate => valine / 2-oxobutanoate => isoleucine (M00019)
Serine biosynthesis, glycerate-3P => serine (M00020)
Shikimate pathway, phosphoenolpyruvate + erythrose-4P => chorismate (M00022)
Tryptophan biosynthesis, chorismate => tryptophan (M00023)
Phenylalanine biosynthesis, chorismate => phenylpyruvate => phenylalanine (M00024)
Tyrosine biosynthesis, chorismate => HPP => tyrosine (M00025)
GABA (gamma-Aminobutyrate) shunt (M00027)
Histidine biosynthesis, PRPP => histidine (M00026)
Ornithine biosynthesis, glutamate => ornithine (M00028)
De novo purine biosynthesis, PRPP + glutamine => IMP (M00048)
Adenine ribonucleotide biosynthesis, IMP => ADP,ATP (M00049)
Guanine ribonucleotide biosynthesis, IMP => GDP,GTP (M00050)
Pyrimidine ribonucleotide biosynthesis, UMP => UDP/UTP,CDP/CTP (M00052)
Cytochrome c oxidase, cbb3-type (M00156)
Ectoine biosynthesis, aspartate => ectoine (M00033)
Deoxyribonucleotide biosynthesis, ADP/GDP/CDP/UDP => dATP/dGTP/dCTP/dUTP (M00053)
Leucine degradation, leucine => acetoacetate + acetyl-CoA (M00036)
beta-Oxidation, acyl-CoA synthesis (M00086)
Polyamine biosynthesis, arginine => agmatine => putrescine => spermidine (M00133)
CMP-KDO biosynthesis, ribulose-5P => CMP-KDO (M00063)
ADP-LDmanHep biosynthesis, sedoheptulose-7P => ADP-LDmanHep (M00064)
Cytochrome bd ubiquinol oxidase (M00153)
Tyrosine degradation, tyrosine => homogentisate (M00044)
Histidine degradation, histidine => N-formiminoglutamate => glutamate (M00045)
NADH:quinone oxidoreductase, prokaryotes (M00144)
Succinate dehydrogenase, prokaryotes (M00149)
Citrate cycle, first carbon oxidation, oxaloacetate => 2-oxoglutarate (M00010)
Citrate cycle, second carbon oxidation, 2-oxoglutarate => oxaloacetate (M00011)
Glyoxylate cycle (M00012)
Glycolysis, core module involving three-carbon compounds (M00002)
Gluconeogenesis, oxaloacetate => fructose-6P (M00003)
PRPP biosynthesis, ribose-5P => PRPP (M00005)
Ubiquinone biosynthesis, prokaryotes, chorismate (+ polyprenyl-PP) => ubiquinol (M00117)
Glutathione biosynthesis, glutamate => glutathione (M00118)
Pentose phosphate pathway, non-oxidative phase, fructose-6P => ribose-5P (M00007)
Citrate cycle (TCA cycle, Krebs cycle) (M00009)
Proline biosynthesis, glutamate => proline (M00015)
Lysine biosynthesis, succinyl-DAP pathway, aspartate => lysine (M00016)
Threonine biosynthesis, aspartate => homoserine => threonine (M00018)
Coenzyme A biosynthesis, pantothenate => CoA (M00120)
Heme biosynthesis, plants and bacteria, glutamate => heme (M00121)
Biotin biosynthesis, pimeloyl-ACP/CoA => biotin (M00123)
Cytochrome bc1 complex respiratory unit (M00151)
Cytochrome c oxidase, prokaryotes (M00155)
Galactonate degradation, De Ley-Doudoroff pathway, galactonate => glycerate-3P (M00552)
Glycine cleavage system (M00621)
Cytochrome o ubiquinol oxidase (M00417)
Dissimilatory nitrate reduction, nitrate => ammonia (M00530)
Isoleucine biosynthesis, threonine => 2-oxobutanoate => isoleucine (M00570)
Pimeloyl-ACP biosynthesis, BioC-BioH pathway, malonyl-ACP => pimeloyl-ACP (M00572)
F-type ATPase, prokaryotes and chloroplasts (M00157)
Phosphate acetyltransferase-acetate kinase pathway, acetyl-CoA => acetate (M00579)
Leucine biosynthesis, 2-oxoisovalerate => 2-oxoisocaproate (M00432)
Fatty acid biosynthesis, initiation (M00082)
Fatty acid biosynthesis, elongation (M00083)
CAM (Crassulacean acid metabolism), dark (M00168)
Pyruvate oxidation, pyruvate => acetyl-CoA (M00307)
beta-Oxidation (M00087)
Phosphatidylcholine (PC) biosynthesis, PE => PC (M00091)
Phosphatidylethanolamine (PE) biosynthesis, PA => PS => PE (M00093)
Arginine biosynthesis, ornithine => arginine (M00844)
Siroheme biosynthesis, glutamyl-tRNA => siroheme (M00846)
dTDP-L-Rha biosynthesis, Glc-1P => dTDP-L-Rha (M00793)
Lipoic acid biosynthesis, plants and bacteria, octanoyl-ACP => dihydrolipoyl-E2/H (M00881)
Molybdenum cofactor biosynthesis, GTP => molybdenum cofactor (M00880)
Proline degradation, proline => glutamate (M00970)
Proline metabolism (M00972)
UDP-GlcNAc biosynthesis, prokaryotes, Fru-6P => UDP-GlcNAc (M00909)
Thiamine salvage pathway, HMP/HET => TMP (M00899)
Ubiquinone biosynthesis, O2-independent, prokaryotes, chorismate (+ polyprenyl-PP) => ubiquinol (M00989)
UDP-MurNAc biosynthesis, Fru-6P => UDP-MurNAc (M00995)
GDP-L-Fuc biosynthesis, GDP-Man => GDP-L-Fuc (M01016)
UDP-GalNAcA biosynthesis, UDP-GlcNAc => UDP-GalNAcA (M01036)
PreQ1 biosynthesis, GTP => 7-Aminomethyl-7-deazaguanine (M00988)
UDP-MurNAc biosynthesis, anhMurNAc => UDP-MurNAc (M00996)
Methylcitrate cycle (M00982)
GDP-Man biosynthesis, Fru-6P => GDP-Man (M01000)
